2-acylglycerol O-acyltransferase 3 (gene MOGAT3, UniProt Q86VF5, HMDBP07284, locus 7q22.1); also called Acyl-CoA:monoacylglycerol acyltransferase 3, Diacylglycerol O-acyltransferase candidate 7, Diacylglycerol acyltransferase 2-like protein 7, MGAT3, Monoacylglycerol O-acyltransferase 3, hDC7 (part 16 of 29)

Organism: Homo sapiens

Associated metabolites:
TG(18:1(9Z)/20:2n6/18:1(9Z)); TG(18:1(9Z)/20:2n6/20:1(11Z)); TG(18:1(9Z)/20:2n6/20:3(5Z,8Z,11Z)); TG(18:1(9Z)/20:2n6/22:1(13Z)); TG(18:1(9Z)/20:2n6/24:1(15Z)); TG(18:1(9Z)/20:2n6/18:2(9Z,12Z)); TG(18:1(9Z)/20:2n6/18:3(6Z,9Z,12Z)); TG(18:1(9Z)/20:2n6/20:2n6); TG(18:1(9Z)/20:2n6/20:3n6); TG(18:1(9Z)/20:2n6/20:4(5Z,8Z,11Z,14Z)); TG(18:1(9Z)/20:2n6/22:2(13Z,16Z)); TG(18:1(9Z)/20:2n6/22:4(7Z,10Z,13Z,16Z)); TG(18:1(9Z)/20:2n6/22:5(4Z,7Z,10Z,13Z,16Z)); TG(18:1(9Z)/20:2n6/18:3(9Z,12Z,15Z)); TG(18:1(9Z)/20:2n6/18:4(6Z,9Z,12Z,15Z)); TG(18:1(9Z)/20:2n6/20:4(8Z,11Z,14Z,17Z)); TG(18:1(9Z)/20:2n6/20:5(5Z,8Z,11Z,14Z,17Z)); TG(18:1(9Z)/20:2n6/22:5(7Z,10Z,13Z,16Z,19Z)); TG(18:1(9Z)/20:2n6/22:6(4Z,7Z,10Z,13Z,16Z,19Z)); TG(18:1(9Z)/20:2n6/O-18:0); TG(18:1(9Z)/20:3n6/18:1(9Z)); TG(18:1(9Z)/20:3n6/20:1(11Z)); TG(18:1(9Z)/20:3n6/20:3(5Z,8Z,11Z)); TG(18:1(9Z)/20:3n6/22:1(13Z)); TG(18:1(9Z)/20:3n6/24:1(15Z)); TG(18:1(9Z)/20:3n6/18:2(9Z,12Z)); TG(18:1(9Z)/20:3n6/18:3(6Z,9Z,12Z)); TG(18:1(9Z)/20:3n6/20:2n6); TG(18:1(9Z)/20:3n6/20:3n6); TG(18:1(9Z)/20:3n6/20:4(5Z,8Z,11Z,14Z)); TG(18:1(9Z)/20:3n6/22:2(13Z,16Z)); TG(18:1(9Z)/20:3n6/22:4(7Z,10Z,13Z,16Z)); TG(18:1(9Z)/20:3n6/22:5(4Z,7Z,10Z,13Z,16Z)); TG(18:1(9Z)/20:3n6/18:3(9Z,12Z,15Z)); TG(18:1(9Z)/20:3n6/18:4(6Z,9Z,12Z,15Z)); TG(18:1(9Z)/20:3n6/20:4(8Z,11Z,14Z,17Z)); TG(18:1(9Z)/20:3n6/20:5(5Z,8Z,11Z,14Z,17Z)); TG(18:1(9Z)/20:3n6/22:5(7Z,10Z,13Z,16Z,19Z)); TG(18:1(9Z)/20:3n6/22:6(4Z,7Z,10Z,13Z,16Z,19Z)); TG(18:1(9Z)/20:3n6/O-18:0); TG(18:1(9Z)/20:4(5Z,8Z,11Z,14Z)/18:1(9Z)); TG(18:1(9Z)/20:4(5Z,8Z,11Z,14Z)/20:1(11Z)); TG(18:1(9Z)/20:4(5Z,8Z,11Z,14Z)/20:3(5Z,8Z,11Z)); TG(18:1(9Z)/20:4(5Z,8Z,11Z,14Z)/22:1(13Z)); TG(18:1(9Z)/20:4(5Z,8Z,11Z,14Z)/24:1(15Z)); TG(18:1(9Z)/20:4(5Z,8Z,11Z,14Z)/18:2(9Z,12Z)); TG(18:1(9Z)/20:4(5Z,8Z,11Z,14Z)/18:3(6Z,9Z,12Z)); TG(18:1(9Z)/20:4(5Z,8Z,11Z,14Z)/20:2n6); TG(18:1(9Z)/20:4(5Z,8Z,11Z,14Z)/20:3n6); TG(18:1(9Z)/20:4(5Z,8Z,11Z,14Z)/22:2(13Z,16Z)); TG(18:1(9Z)/20:4(5Z,8Z,11Z,14Z)/22:4(7Z,10Z,13Z,16Z)); TG(18:1(9Z)/20:4(5Z,8Z,11Z,14Z)/22:5(4Z,7Z,10Z,13Z,16Z)); TG(18:1(9Z)/20:4(5Z,8Z,11Z,14Z)/18:3(9Z,12Z,15Z)); TG(18:1(9Z)/20:4(5Z,8Z,11Z,14Z)/18:4(6Z,9Z,12Z,15Z)); TG(18:1(9Z)/20:4(5Z,8Z,11Z,14Z)/20:4(8Z,11Z,14Z,17Z)); TG(18:1(9Z)/20:4(5Z,8Z,11Z,14Z)/20:5(5Z,8Z,11Z,14Z,17Z)); TG(18:1(9Z)/20:4(5Z,8Z,11Z,14Z)/22:5(7Z,10Z,13Z,16Z,19Z)); TG(18:1(9Z)/20:4(5Z,8Z,11Z,14Z)/22:6(4Z,7Z,10Z,13Z,16Z,19Z)); TG(18:1(9Z)/20:4(5Z,8Z,11Z,14Z)/O-18:0); TG(18:1(9Z)/22:2(13Z,16Z)/18:1(9Z)); TG(18:1(9Z)/22:2(13Z,16Z)/20:1(11Z)); TG(18:1(9Z)/22:2(13Z,16Z)/20:3(5Z,8Z,11Z)); TG(18:1(9Z)/22:2(13Z,16Z)/22:1(13Z)); TG(18:1(9Z)/22:2(13Z,16Z)/24:1(15Z)); TG(18:1(9Z)/22:2(13Z,16Z)/18:2(9Z,12Z)); TG(18:1(9Z)/22:2(13Z,16Z)/18:3(6Z,9Z,12Z)); TG(18:1(9Z)/22:2(13Z,16Z)/20:2n6); TG(18:1(9Z)/22:2(13Z,16Z)/20:3n6); TG(18:1(9Z)/22:2(13Z,16Z)/20:4(5Z,8Z,11Z,14Z)); TG(18:1(9Z)/22:2(13Z,16Z)/22:2(13Z,16Z)); TG(18:1(9Z)/22:2(13Z,16Z)/22:4(7Z,10Z,13Z,16Z)); TG(18:1(9Z)/22:2(13Z,16Z)/22:5(4Z,7Z,10Z,13Z,16Z)); TG(18:1(9Z)/22:2(13Z,16Z)/18:3(9Z,12Z,15Z)); TG(18:1(9Z)/22:2(13Z,16Z)/18:4(6Z,9Z,12Z,15Z)); TG(18:1(9Z)/22:2(13Z,16Z)/20:4(8Z,11Z,14Z,17Z)); TG(18:1(9Z)/22:2(13Z,16Z)/20:5(5Z,8Z,11Z,14Z,17Z)); TG(18:1(9Z)/22:2(13Z,16Z)/22:5(7Z,10Z,13Z,16Z,19Z)); TG(18:1(9Z)/22:2(13Z,16Z)/22:6(4Z,7Z,10Z,13Z,16Z,19Z)); TG(18:1(9Z)/22:2(13Z,16Z)/O-18:0); TG(18:1(9Z)/22:4(7Z,10Z,13Z,16Z)/18:1(9Z)); TG(18:1(9Z)/22:4(7Z,10Z,13Z,16Z)/20:1(11Z)); TG(18:1(9Z)/22:4(7Z,10Z,13Z,16Z)/20:3(5Z,8Z,11Z)); TG(18:1(9Z)/22:4(7Z,10Z,13Z,16Z)/22:1(13Z)); TG(18:1(9Z)/22:4(7Z,10Z,13Z,16Z)/24:1(15Z)); TG(18:1(9Z)/22:4(7Z,10Z,13Z,16Z)/18:2(9Z,12Z)); TG(18:1(9Z)/22:4(7Z,10Z,13Z,16Z)/18:3(6Z,9Z,12Z)); TG(18:1(9Z)/22:4(7Z,10Z,13Z,16Z)/20:2n6); TG(18:1(9Z)/22:4(7Z,10Z,13Z,16Z)/20:3n6); TG(18:1(9Z)/22:4(7Z,10Z,13Z,16Z)/20:4(5Z,8Z,11Z,14Z)); TG(18:1(9Z)/22:4(7Z,10Z,13Z,16Z)/22:2(13Z,16Z)); TG(18:1(9Z)/22:4(7Z,10Z,13Z,16Z)/22:4(7Z,10Z,13Z,16Z)); TG(18:1(9Z)/22:4(7Z,10Z,13Z,16Z)/22:5(4Z,7Z,10Z,13Z,16Z)); TG(18:1(9Z)/22:4(7Z,10Z,13Z,16Z)/18:3(9Z,12Z,15Z)); TG(18:1(9Z)/22:4(7Z,10Z,13Z,16Z)/18:4(6Z,9Z,12Z,15Z)); TG(18:1(9Z)/22:4(7Z,10Z,13Z,16Z)/20:4(8Z,11Z,14Z,17Z)); TG(18:1(9Z)/22:4(7Z,10Z,13Z,16Z)/20:5(5Z,8Z,11Z,14Z,17Z)); TG(18:1(9Z)/22:4(7Z,10Z,13Z,16Z)/22:5(7Z,10Z,13Z,16Z,19Z)); TG(18:1(9Z)/22:4(7Z,10Z,13Z,16Z)/22:6(4Z,7Z,10Z,13Z,16Z,19Z)); TG(18:1(9Z)/22:4(7Z,10Z,13Z,16Z)/O-18:0); TG(18:1(9Z)/22:5(4Z,7Z,10Z,13Z,16Z)/18:1(9Z)); TG(18:1(9Z)/22:5(4Z,7Z,10Z,13Z,16Z)/20:1(11Z)); TG(18:1(9Z)/22:5(4Z,7Z,10Z,13Z,16Z)/20:3(5Z,8Z,11Z)); TG(18:1(9Z)/22:5(4Z,7Z,10Z,13Z,16Z)/22:1(13Z)); TG(18:1(9Z)/22:5(4Z,7Z,10Z,13Z,16Z)/24:1(15Z)); TG(18:1(9Z)/22:5(4Z,7Z,10Z,13Z,16Z)/18:2(9Z,12Z)); TG(18:1(9Z)/22:5(4Z,7Z,10Z,13Z,16Z)/18:3(6Z,9Z,12Z)); TG(18:1(9Z)/22:5(4Z,7Z,10Z,13Z,16Z)/20:2n6); TG(18:1(9Z)/22:5(4Z,7Z,10Z,13Z,16Z)/20:3n6); TG(18:1(9Z)/22:5(4Z,7Z,10Z,13Z,16Z)/20:4(5Z,8Z,11Z,14Z)); TG(18:1(9Z)/22:5(4Z,7Z,10Z,13Z,16Z)/22:2(13Z,16Z)); TG(18:1(9Z)/22:5(4Z,7Z,10Z,13Z,16Z)/22:4(7Z,10Z,13Z,16Z)); TG(18:1(9Z)/22:5(4Z,7Z,10Z,13Z,16Z)/22:5(4Z,7Z,10Z,13Z,16Z)); TG(18:1(9Z)/22:5(4Z,7Z,10Z,13Z,16Z)/18:3(9Z,12Z,15Z)); TG(18:1(9Z)/22:5(4Z,7Z,10Z,13Z,16Z)/18:4(6Z,9Z,12Z,15Z)); TG(18:1(9Z)/22:5(4Z,7Z,10Z,13Z,16Z)/20:4(8Z,11Z,14Z,17Z)); TG(18:1(9Z)/22:5(4Z,7Z,10Z,13Z,16Z)/20:5(5Z,8Z,11Z,14Z,17Z)); TG(18:1(9Z)/22:5(4Z,7Z,10Z,13Z,16Z)/22:5(7Z,10Z,13Z,16Z,19Z)); TG(18:1(9Z)/22:5(4Z,7Z,10Z,13Z,16Z)/22:6(4Z,7Z,10Z,13Z,16Z,19Z)); TG(18:1(9Z)/22:5(4Z,7Z,10Z,13Z,16Z)/O-18:0); TG(18:1(9Z)/18:3(9Z,12Z,15Z)/18:1(9Z)); TG(18:1(9Z)/18:3(9Z,12Z,15Z)/20:1(11Z)); TG(18:1(9Z)/18:3(9Z,12Z,15Z)/20:3(5Z,8Z,11Z)); TG(18:1(9Z)/18:3(9Z,12Z,15Z)/22:1(13Z)); TG(18:1(9Z)/18:3(9Z,12Z,15Z)/24:1(15Z)); TG(18:1(9Z)/18:3(9Z,12Z,15Z)/18:2(9Z,12Z)); TG(18:1(9Z)/18:3(9Z,12Z,15Z)/18:3(6Z,9Z,12Z)); TG(18:1(9Z)/18:3(9Z,12Z,15Z)/20:2n6); TG(18:1(9Z)/18:3(9Z,12Z,15Z)/20:3n6); TG(18:1(9Z)/18:3(9Z,12Z,15Z)/20:4(5Z,8Z,11Z,14Z)); TG(18:1(9Z)/18:3(9Z,12Z,15Z)/22:2(13Z,16Z)); TG(18:1(9Z)/18:3(9Z,12Z,15Z)/22:4(7Z,10Z,13Z,16Z)); TG(18:1(9Z)/18:3(9Z,12Z,15Z)/22:5(4Z,7Z,10Z,13Z,16Z)); TG(18:1(9Z)/18:3(9Z,12Z,15Z)/18:3(9Z,12Z,15Z)); TG(18:1(9Z)/18:3(9Z,12Z,15Z)/18:4(6Z,9Z,12Z,15Z)); TG(18:1(9Z)/18:3(9Z,12Z,15Z)/20:4(8Z,11Z,14Z,17Z)); TG(18:1(9Z)/18:3(9Z,12Z,15Z)/20:5(5Z,8Z,11Z,14Z,17Z)); TG(18:1(9Z)/18:3(9Z,12Z,15Z)/22:5(7Z,10Z,13Z,16Z,19Z)); TG(18:1(9Z)/18:3(9Z,12Z,15Z)/22:6(4Z,7Z,10Z,13Z,16Z,19Z)); TG(18:1(9Z)/18:3(9Z,12Z,15Z)/O-18:0); TG(18:1(9Z)/18:4(6Z,9Z,12Z,15Z)/18:1(9Z)); TG(18:1(9Z)/18:4(6Z,9Z,12Z,15Z)/20:1(11Z)); TG(18:1(9Z)/18:4(6Z,9Z,12Z,15Z)/20:3(5Z,8Z,11Z)); TG(18:1(9Z)/18:4(6Z,9Z,12Z,15Z)/22:1(13Z)); TG(18:1(9Z)/18:4(6Z,9Z,12Z,15Z)/24:1(15Z)); TG(18:1(9Z)/18:4(6Z,9Z,12Z,15Z)/18:2(9Z,12Z)); TG(18:1(9Z)/18:4(6Z,9Z,12Z,15Z)/18:3(6Z,9Z,12Z)); TG(18:1(9Z)/18:4(6Z,9Z,12Z,15Z)/20:2n6); TG(18:1(9Z)/18:4(6Z,9Z,12Z,15Z)/20:3n6); TG(18:1(9Z)/18:4(6Z,9Z,12Z,15Z)/20:4(5Z,8Z,11Z,14Z)); TG(18:1(9Z)/18:4(6Z,9Z,12Z,15Z)/22:2(13Z,16Z)); TG(18:1(9Z)/18:4(6Z,9Z,12Z,15Z)/22:4(7Z,10Z,13Z,16Z)); TG(18:1(9Z)/18:4(6Z,9Z,12Z,15Z)/22:5(4Z,7Z,10Z,13Z,16Z)); TG(18:1(9Z)/18:4(6Z,9Z,12Z,15Z)/18:3(9Z,12Z,15Z)); TG(18:1(9Z)/18:4(6Z,9Z,12Z,15Z)/18:4(6Z,9Z,12Z,15Z)); TG(18:1(9Z)/18:4(6Z,9Z,12Z,15Z)/20:4(8Z,11Z,14Z,17Z)); TG(18:1(9Z)/18:4(6Z,9Z,12Z,15Z)/20:5(5Z,8Z,11Z,14Z,17Z)); TG(18:1(9Z)/18:4(6Z,9Z,12Z,15Z)/22:5(7Z,10Z,13Z,16Z,19Z)); TG(18:1(9Z)/18:4(6Z,9Z,12Z,15Z)/22:6(4Z,7Z,10Z,13Z,16Z,19Z)); TG(18:1(9Z)/18:4(6Z,9Z,12Z,15Z)/O-18:0); TG(18:1(9Z)/20:4(8Z,11Z,14Z,17Z)/18:1(9Z)); TG(18:1(9Z)/20:4(8Z,11Z,14Z,17Z)/20:1(11Z)); TG(18:1(9Z)/20:4(8Z,11Z,14Z,17Z)/20:3(5Z,8Z,11Z)); TG(18:1(9Z)/20:4(8Z,11Z,14Z,17Z)/22:1(13Z)); TG(18:1(9Z)/20:4(8Z,11Z,14Z,17Z)/24:1(15Z)); TG(18:1(9Z)/20:4(8Z,11Z,14Z,17Z)/18:2(9Z,12Z)); TG(18:1(9Z)/20:4(8Z,11Z,14Z,17Z)/18:3(6Z,9Z,12Z)); TG(18:1(9Z)/20:4(8Z,11Z,14Z,17Z)/20:2n6); TG(18:1(9Z)/20:4(8Z,11Z,14Z,17Z)/20:3n6); TG(18:1(9Z)/20:4(8Z,11Z,14Z,17Z)/20:4(5Z,8Z,11Z,14Z)); TG(18:1(9Z)/20:4(8Z,11Z,14Z,17Z)/22:2(13Z,16Z)); TG(18:1(9Z)/20:4(8Z,11Z,14Z,17Z)/22:4(7Z,10Z,13Z,16Z)); TG(18:1(9Z)/20:4(8Z,11Z,14Z,17Z)/22:5(4Z,7Z,10Z,13Z,16Z)); TG(18:1(9Z)/20:4(8Z,11Z,14Z,17Z)/18:3(9Z,12Z,15Z)); TG(18:1(9Z)/20:4(8Z,11Z,14Z,17Z)/18:4(6Z,9Z,12Z,15Z)); TG(18:1(9Z)/20:4(8Z,11Z,14Z,17Z)/20:4(8Z,11Z,14Z,17Z)); TG(18:1(9Z)/20:4(8Z,11Z,14Z,17Z)/20:5(5Z,8Z,11Z,14Z,17Z)); TG(18:1(9Z)/20:4(8Z,11Z,14Z,17Z)/22:5(7Z,10Z,13Z,16Z,19Z)); TG(18:1(9Z)/20:4(8Z,11Z,14Z,17Z)/22:6(4Z,7Z,10Z,13Z,16Z,19Z)); TG(18:1(9Z)/20:4(8Z,11Z,14Z,17Z)/O-18:0); TG(18:1(9Z)/20:5(5Z,8Z,11Z,14Z,17Z)/18:1(9Z)); TG(18:1(9Z)/20:5(5Z,8Z,11Z,14Z,17Z)/20:1(11Z)); TG(18:1(9Z)/20:5(5Z,8Z,11Z,14Z,17Z)/20:3(5Z,8Z,11Z)); TG(18:1(9Z)/20:5(5Z,8Z,11Z,14Z,17Z)/22:1(13Z)); TG(18:1(9Z)/20:5(5Z,8Z,11Z,14Z,17Z)/24:1(15Z)); TG(18:1(9Z)/20:5(5Z,8Z,11Z,14Z,17Z)/18:2(9Z,12Z)); TG(18:1(9Z)/20:5(5Z,8Z,11Z,14Z,17Z)/18:3(6Z,9Z,12Z)); TG(18:1(9Z)/20:5(5Z,8Z,11Z,14Z,17Z)/20:2n6); TG(18:1(9Z)/20:5(5Z,8Z,11Z,14Z,17Z)/20:3n6); TG(18:1(9Z)/20:5(5Z,8Z,11Z,14Z,17Z)/20:4(5Z,8Z,11Z,14Z)); TG(18:1(9Z)/20:5(5Z,8Z,11Z,14Z,17Z)/22:2(13Z,16Z)); TG(18:1(9Z)/20:5(5Z,8Z,11Z,14Z,17Z)/22:4(7Z,10Z,13Z,16Z)); TG(18:1(9Z)/20:5(5Z,8Z,11Z,14Z,17Z)/22:5(4Z,7Z,10Z,13Z,16Z)); TG(18:1(9Z)/20:5(5Z,8Z,11Z,14Z,17Z)/18:3(9Z,12Z,15Z)); TG(18:1(9Z)/20:5(5Z,8Z,11Z,14Z,17Z)/18:4(6Z,9Z,12Z,15Z)); TG(18:1(9Z)/20:5(5Z,8Z,11Z,14Z,17Z)/20:4(8Z,11Z,14Z,17Z)); TG(18:1(9Z)/20:5(5Z,8Z,11Z,14Z,17Z)/20:5(5Z,8Z,11Z,14Z,17Z)); TG(18:1(9Z)/20:5(5Z,8Z,11Z,14Z,17Z)/22:5(7Z,10Z,13Z,16Z,19Z)); TG(18:1(9Z)/20:5(5Z,8Z,11Z,14Z,17Z)/22:6(4Z,7Z,10Z,13Z,16Z,19Z)); TG(18:1(9Z)/20:5(5Z,8Z,11Z,14Z,17Z)/O-18:0); TG(18:1(9Z)/22:5(7Z,10Z,13Z,16Z,19Z)/18:1(9Z)); TG(18:1(9Z)/22:5(7Z,10Z,13Z,16Z,19Z)/20:1(11Z)); TG(18:1(9Z)/22:5(7Z,10Z,13Z,16Z,19Z)/20:3(5Z,8Z,11Z)); TG(18:1(9Z)/22:5(7Z,10Z,13Z,16Z,19Z)/22:1(13Z)); TG(18:1(9Z)/22:5(7Z,10Z,13Z,16Z,19Z)/24:1(15Z)); TG(18:1(9Z)/22:5(7Z,10Z,13Z,16Z,19Z)/18:2(9Z,12Z)); TG(18:1(9Z)/22:5(7Z,10Z,13Z,16Z,19Z)/18:3(6Z,9Z,12Z)); TG(18:1(9Z)/22:5(7Z,10Z,13Z,16Z,19Z)/20:2n6); TG(18:1(9Z)/22:5(7Z,10Z,13Z,16Z,19Z)/20:3n6); TG(18:1(9Z)/22:5(7Z,10Z,13Z,16Z,19Z)/20:4(5Z,8Z,11Z,14Z)); TG(18:1(9Z)/22:5(7Z,10Z,13Z,16Z,19Z)/22:2(13Z,16Z)); TG(18:1(9Z)/22:5(7Z,10Z,13Z,16Z,19Z)/22:4(7Z,10Z,13Z,16Z)); TG(18:1(9Z)/22:5(7Z,10Z,13Z,16Z,19Z)/22:5(4Z,7Z,10Z,13Z,16Z)); TG(18:1(9Z)/22:5(7Z,10Z,13Z,16Z,19Z)/18:3(9Z,12Z,15Z)); TG(18:1(9Z)/22:5(7Z,10Z,13Z,16Z,19Z)/18:4(6Z,9Z,12Z,15Z)); TG(18:1(9Z)/22:5(7Z,10Z,13Z,16Z,19Z)/20:4(8Z,11Z,14Z,17Z)); TG(18:1(9Z)/22:5(7Z,10Z,13Z,16Z,19Z)/20:5(5Z,8Z,11Z,14Z,17Z)); TG(18:1(9Z)/22:5(7Z,10Z,13Z,16Z,19Z)/22:5(7Z,10Z,13Z,16Z,19Z)); TG(18:1(9Z)/22:5(7Z,10Z,13Z,16Z,19Z)/22:6(4Z,7Z,10Z,13Z,16Z,19Z)); TG(18:1(9Z)/22:5(7Z,10Z,13Z,16Z,19Z)/O-18:0); TG(18:1(9Z)/22:6(4Z,7Z,10Z,13Z,16Z,19Z)/18:1(9Z)); TG(18:1(9Z)/22:6(4Z,7Z,10Z,13Z,16Z,19Z)/20:1(11Z)); TG(18:1(9Z)/22:6(4Z,7Z,10Z,13Z,16Z,19Z)/20:3(5Z,8Z,11Z)); TG(18:1(9Z)/22:6(4Z,7Z,10Z,13Z,16Z,19Z)/22:1(13Z)); TG(18:1(9Z)/22:6(4Z,7Z,10Z,13Z,16Z,19Z)/24:1(15Z)); TG(18:1(9Z)/22:6(4Z,7Z,10Z,13Z,16Z,19Z)/18:2(9Z,12Z)); TG(18:1(9Z)/22:6(4Z,7Z,10Z,13Z,16Z,19Z)/18:3(6Z,9Z,12Z)); TG(18:1(9Z)/22:6(4Z,7Z,10Z,13Z,16Z,19Z)/20:2n6); TG(18:1(9Z)/22:6(4Z,7Z,10Z,13Z,16Z,19Z)/20:3n6); TG(18:1(9Z)/22:6(4Z,7Z,10Z,13Z,16Z,19Z)/20:4(5Z,8Z,11Z,14Z)); TG(18:1(9Z)/22:6(4Z,7Z,10Z,13Z,16Z,19Z)/22:2(13Z,16Z)); TG(18:1(9Z)/22:6(4Z,7Z,10Z,13Z,16Z,19Z)/22:4(7Z,10Z,13Z,16Z)); TG(18:1(9Z)/22:6(4Z,7Z,10Z,13Z,16Z,19Z)/22:5(4Z,7Z,10Z,13Z,16Z)); TG(18:1(9Z)/22:6(4Z,7Z,10Z,13Z,16Z,19Z)/18:3(9Z,12Z,15Z)); TG(18:1(9Z)/22:6(4Z,7Z,10Z,13Z,16Z,19Z)/18:4(6Z,9Z,12Z,15Z)); TG(18:1(9Z)/22:6(4Z,7Z,10Z,13Z,16Z,19Z)/20:4(8Z,11Z,14Z,17Z)); TG(18:1(9Z)/22:6(4Z,7Z,10Z,13Z,16Z,19Z)/20:5(5Z,8Z,11Z,14Z,17Z)); TG(18:1(9Z)/22:6(4Z,7Z,10Z,13Z,16Z,19Z)/22:5(7Z,10Z,13Z,16Z,19Z)); TG(18:1(9Z)/22:6(4Z,7Z,10Z,13Z,16Z,19Z)/22:6(4Z,7Z,10Z,13Z,16Z,19Z)); TG(18:1(9Z)/22:6(4Z,7Z,10Z,13Z,16Z,19Z)/O-18:0); TG(18:1(9Z)/O-18:0/18:1(9Z)); TG(18:1(9Z)/O-18:0/20:1(11Z)); TG(18:1(9Z)/O-18:0/20:3(5Z,8Z,11Z)); TG(18:1(9Z)/O-18:0/22:1(13Z)); TG(18:1(9Z)/O-18:0/24:1(15Z)); TG(18:1(9Z)/O-18:0/18:2(9Z,12Z)); TG(18:1(9Z)/O-18:0/18:3(6Z,9Z,12Z)); TG(18:1(9Z)/O-18:0/20:2n6); TG(18:1(9Z)/O-18:0/20:3n6); TG(18:1(9Z)/O-18:0/20:4(5Z,8Z,11Z,14Z)); TG(18:1(9Z)/O-18:0/22:2(13Z,16Z)); TG(18:1(9Z)/O-18:0/22:4(7Z,10Z,13Z,16Z)); TG(18:1(9Z)/O-18:0/22:5(4Z,7Z,10Z,13Z,16Z)); TG(18:1(9Z)/O-18:0/18:3(9Z,12Z,15Z)); TG(18:1(9Z)/O-18:0/18:4(6Z,9Z,12Z,15Z)); TG(18:1(9Z)/O-18:0/20:4(8Z,11Z,14Z,17Z)); TG(18:1(9Z)/O-18:0/20:5(5Z,8Z,11Z,14Z,17Z)); TG(18:1(9Z)/O-18:0/22:5(7Z,10Z,13Z,16Z,19Z)); TG(18:1(9Z)/O-18:0/22:6(4Z,7Z,10Z,13Z,16Z,19Z)); TG(20:1(11Z)/14:0/20:1(11Z)); TG(20:1(11Z)/14:0/20:3(5Z,8Z,11Z)); TG(20:1(11Z)/14:0/22:1(13Z)); TG(20:1(11Z)/14:0/24:1(15Z)); TG(20:1(11Z)/14:0/18:2(9Z,12Z)); TG(20:1(11Z)/14:0/18:3(6Z,9Z,12Z)); TG(20:1(11Z)/14:0/20:2n6); TG(20:1(11Z)/14:0/20:3n6); TG(20:1(11Z)/14:0/20:4(5Z,8Z,11Z,14Z)); TG(20:1(11Z)/14:0/22:2(13Z,16Z)); TG(20:1(11Z)/14:0/22:4(7Z,10Z,13Z,16Z)); TG(20:1(11Z)/14:0/22:5(4Z,7Z,10Z,13Z,16Z)); TG(20:1(11Z)/14:0/18:3(9Z,12Z,15Z)); TG(20:1(11Z)/14:0/18:4(6Z,9Z,12Z,15Z)); TG(20:1(11Z)/14:0/20:4(8Z,11Z,14Z,17Z)); TG(20:1(11Z)/14:0/20:5(5Z,8Z,11Z,14Z,17Z)); TG(20:1(11Z)/14:0/22:5(7Z,10Z,13Z,16Z,19Z)); TG(20:1(11Z)/14:0/22:6(4Z,7Z,10Z,13Z,16Z,19Z)); TG(20:1(11Z)/14:0/O-18:0); TG(20:1(11Z)/15:0/20:1(11Z)); TG(20:1(11Z)/15:0/20:3(5Z,8Z,11Z)); TG(20:1(11Z)/15:0/22:1(13Z)); TG(20:1(11Z)/15:0/24:1(15Z)); TG(20:1(11Z)/15:0/18:2(9Z,12Z)); TG(20:1(11Z)/15:0/18:3(6Z,9Z,12Z)); TG(20:1(11Z)/15:0/20:2n6); TG(20:1(11Z)/15:0/20:3n6); TG(20:1(11Z)/15:0/20:4(5Z,8Z,11Z,14Z)); TG(20:1(11Z)/15:0/22:2(13Z,16Z)); TG(20:1(11Z)/15:0/22:4(7Z,10Z,13Z,16Z)); TG(20:1(11Z)/15:0/22:5(4Z,7Z,10Z,13Z,16Z)); TG(20:1(11Z)/15:0/18:3(9Z,12Z,15Z)); TG(20:1(11Z)/15:0/18:4(6Z,9Z,12Z,15Z)); TG(20:1(11Z)/15:0/20:4(8Z,11Z,14Z,17Z)); TG(20:1(11Z)/15:0/20:5(5Z,8Z,11Z,14Z,17Z)); TG(20:1(11Z)/15:0/22:5(7Z,10Z,13Z,16Z,19Z)); TG(20:1(11Z)/15:0/22:6(4Z,7Z,10Z,13Z,16Z,19Z)); TG(20:1(11Z)/15:0/O-18:0); TG(20:1(11Z)/16:0/20:1(11Z)); TG(20:1(11Z)/16:0/20:3(5Z,8Z,11Z)); TG(20:1(11Z)/16:0/22:1(13Z)); TG(20:1(11Z)/16:0/24:1(15Z)); TG(20:1(11Z)/16:0/18:2(9Z,12Z)); TG(20:1(11Z)/16:0/18:3(6Z,9Z,12Z)); TG(20:1(11Z)/16:0/20:2n6); TG(20:1(11Z)/16:0/20:3n6); TG(20:1(11Z)/16:0/20:4(5Z,8Z,11Z,14Z)); TG(20:1(11Z)/16:0/22:2(13Z,16Z)); TG(20:1(11Z)/16:0/22:4(7Z,10Z,13Z,16Z)); TG(20:1(11Z)/16:0/22:5(4Z,7Z,10Z,13Z,16Z)); TG(20:1(11Z)/16:0/18:3(9Z,12Z,15Z)); TG(20:1(11Z)/16:0/18:4(6Z,9Z,12Z,15Z)); TG(20:1(11Z)/16:0/20:4(8Z,11Z,14Z,17Z)); TG(20:1(11Z)/16:0/20:5(5Z,8Z,11Z,14Z,17Z)); TG(20:1(11Z)/16:0/22:5(7Z,10Z,13Z,16Z,19Z)); TG(20:1(11Z)/16:0/22:6(4Z,7Z,10Z,13Z,16Z,19Z)); TG(20:1(11Z)/16:0/O-18:0); TG(20:1(11Z)/18:0/20:1(11Z)); TG(20:1(11Z)/18:0/20:3(5Z,8Z,11Z)); TG(20:1(11Z)/18:0/22:1(13Z)); TG(20:1(11Z)/18:0/24:1(15Z)); TG(20:1(11Z)/18:0/18:2(9Z,12Z)); TG(20:1(11Z)/18:0/18:3(6Z,9Z,12Z)); TG(20:1(11Z)/18:0/20:2n6); TG(20:1(11Z)/18:0/20:3n6); TG(20:1(11Z)/18:0/20:4(5Z,8Z,11Z,14Z)); TG(20:1(11Z)/18:0/22:2(13Z,16Z)); TG(20:1(11Z)/18:0/22:4(7Z,10Z,13Z,16Z)); TG(20:1(11Z)/18:0/22:5(4Z,7Z,10Z,13Z,16Z)); TG(20:1(11Z)/18:0/18:3(9Z,12Z,15Z)); TG(20:1(11Z)/18:0/18:4(6Z,9Z,12Z,15Z)); TG(20:1(11Z)/18:0/20:4(8Z,11Z,14Z,17Z)); TG(20:1(11Z)/18:0/20:5(5Z,8Z,11Z,14Z,17Z)); TG(20:1(11Z)/18:0/22:5(7Z,10Z,13Z,16Z,19Z)); TG(20:1(11Z)/18:0/22:6(4Z,7Z,10Z,13Z,16Z,19Z)); TG(20:1(11Z)/18:0/O-18:0); TG(20:1(11Z)/20:0/20:1(11Z)); TG(20:1(11Z)/20:0/20:3(5Z,8Z,11Z)); TG(20:1(11Z)/20:0/22:1(13Z)); TG(20:1(11Z)/20:0/24:1(15Z)); TG(20:1(11Z)/20:0/18:2(9Z,12Z)); TG(20:1(11Z)/20:0/18:3(6Z,9Z,12Z)); TG(20:1(11Z)/20:0/20:2n6); TG(20:1(11Z)/20:0/20:3n6); TG(20:1(11Z)/20:0/20:4(5Z,8Z,11Z,14Z)); TG(20:1(11Z)/20:0/22:2(13Z,16Z)); TG(20:1(11Z)/20:0/22:4(7Z,10Z,13Z,16Z)); TG(20:1(11Z)/20:0/22:5(4Z,7Z,10Z,13Z,16Z)); TG(20:1(11Z)/20:0/18:3(9Z,12Z,15Z)); TG(20:1(11Z)/20:0/18:4(6Z,9Z,12Z,15Z)); TG(20:1(11Z)/20:0/20:4(8Z,11Z,14Z,17Z)); TG(20:1(11Z)/20:0/20:5(5Z,8Z,11Z,14Z,17Z)); TG(20:1(11Z)/20:0/22:5(7Z,10Z,13Z,16Z,19Z)); TG(20:1(11Z)/20:0/22:6(4Z,7Z,10Z,13Z,16Z,19Z)); TG(20:1(11Z)/20:0/O-18:0); TG(20:1(11Z)/22:0/20:1(11Z)); TG(20:1(11Z)/22:0/20:3(5Z,8Z,11Z)); TG(20:1(11Z)/22:0/22:1(13Z)); TG(20:1(11Z)/22:0/24:1(15Z)); TG(20:1(11Z)/22:0/18:2(9Z,12Z)); TG(20:1(11Z)/22:0/18:3(6Z,9Z,12Z)); TG(20:1(11Z)/22:0/20:2n6); TG(20:1(11Z)/22:0/20:3n6); TG(20:1(11Z)/22:0/20:4(5Z,8Z,11Z,14Z)); TG(20:1(11Z)/22:0/22:2(13Z,16Z)); TG(20:1(11Z)/22:0/22:4(7Z,10Z,13Z,16Z)); TG(20:1(11Z)/22:0/22:5(4Z,7Z,10Z,13Z,16Z)); TG(20:1(11Z)/22:0/18:3(9Z,12Z,15Z)); TG(20:1(11Z)/22:0/18:4(6Z,9Z,12Z,15Z)); TG(20:1(11Z)/22:0/20:4(8Z,11Z,14Z,17Z)); TG(20:1(11Z)/22:0/20:5(5Z,8Z,11Z,14Z,17Z)); TG(20:1(11Z)/22:0/22:5(7Z,10Z,13Z,16Z,19Z)); TG(20:1(11Z)/22:0/22:6(4Z,7Z,10Z,13Z,16Z,19Z)); TG(20:1(11Z)/22:0/O-18:0); TG(20:1(11Z)/24:0/20:1(11Z)); TG(20:1(11Z)/24:0/20:3(5Z,8Z,11Z)); TG(20:1(11Z)/24:0/22:1(13Z)); TG(20:1(11Z)/24:0/24:1(15Z)); TG(20:1(11Z)/24:0/18:2(9Z,12Z)); TG(20:1(11Z)/24:0/18:3(6Z,9Z,12Z)); TG(20:1(11Z)/24:0/20:2n6); TG(20:1(11Z)/24:0/20:3n6); TG(20:1(11Z)/24:0/20:4(5Z,8Z,11Z,14Z)); TG(20:1(11Z)/24:0/22:2(13Z,16Z)); TG(20:1(11Z)/24:0/22:4(7Z,10Z,13Z,16Z)); TG(20:1(11Z)/24:0/22:5(4Z,7Z,10Z,13Z,16Z)); TG(20:1(11Z)/24:0/18:3(9Z,12Z,15Z)); TG(20:1(11Z)/24:0/18:4(6Z,9Z,12Z,15Z)); TG(20:1(11Z)/24:0/20:4(8Z,11Z,14Z,17Z)); TG(20:1(11Z)/24:0/20:5(5Z,8Z,11Z,14Z,17Z)); TG(20:1(11Z)/24:0/22:5(7Z,10Z,13Z,16Z,19Z)); TG(20:1(11Z)/24:0/22:6(4Z,7Z,10Z,13Z,16Z,19Z)); TG(20:1(11Z)/24:0/O-18:0); TG(20:1(11Z)/14:1(9Z)/20:1(11Z)); TG(20:1(11Z)/14:1(9Z)/20:3(5Z,8Z,11Z)); TG(20:1(11Z)/14:1(9Z)/22:1(13Z)); TG(20:1(11Z)/14:1(9Z)/24:1(15Z)); TG(20:1(11Z)/14:1(9Z)/18:2(9Z,12Z)); TG(20:1(11Z)/14:1(9Z)/18:3(6Z,9Z,12Z)); TG(20:1(11Z)/14:1(9Z)/20:2n6); TG(20:1(11Z)/14:1(9Z)/20:3n6); TG(20:1(11Z)/14:1(9Z)/20:4(5Z,8Z,11Z,14Z)); TG(20:1(11Z)/14:1(9Z)/22:2(13Z,16Z)); TG(20:1(11Z)/14:1(9Z)/22:4(7Z,10Z,13Z,16Z)); TG(20:1(11Z)/14:1(9Z)/22:5(4Z,7Z,10Z,13Z,16Z)); TG(20:1(11Z)/14:1(9Z)/18:3(9Z,12Z,15Z)); TG(20:1(11Z)/14:1(9Z)/18:4(6Z,9Z,12Z,15Z)); TG(20:1(11Z)/14:1(9Z)/20:4(8Z,11Z,14Z,17Z)); TG(20:1(11Z)/14:1(9Z)/20:5(5Z,8Z,11Z,14Z,17Z)); TG(20:1(11Z)/14:1(9Z)/22:5(7Z,10Z,13Z,16Z,19Z)); TG(20:1(11Z)/14:1(9Z)/22:6(4Z,7Z,10Z,13Z,16Z,19Z)); TG(20:1(11Z)/14:1(9Z)/O-18:0); TG(20:1(11Z)/16:1(9Z)/20:1(11Z)); TG(20:1(11Z)/16:1(9Z)/20:3(5Z,8Z,11Z)); TG(20:1(11Z)/16:1(9Z)/22:1(13Z)); TG(20:1(11Z)/16:1(9Z)/24:1(15Z)); TG(20:1(11Z)/16:1(9Z)/18:2(9Z,12Z)); TG(20:1(11Z)/16:1(9Z)/18:3(6Z,9Z,12Z)); TG(20:1(11Z)/16:1(9Z)/20:2n6); TG(20:1(11Z)/16:1(9Z)/20:3n6); TG(20:1(11Z)/16:1(9Z)/20:4(5Z,8Z,11Z,14Z)); TG(20:1(11Z)/16:1(9Z)/22:2(13Z,16Z)); TG(20:1(11Z)/16:1(9Z)/22:4(7Z,10Z,13Z,16Z)); TG(20:1(11Z)/16:1(9Z)/22:5(4Z,7Z,10Z,13Z,16Z)); TG(20:1(11Z)/16:1(9Z)/18:3(9Z,12Z,15Z)); TG(20:1(11Z)/16:1(9Z)/18:4(6Z,9Z,12Z,15Z)); TG(20:1(11Z)/16:1(9Z)/20:4(8Z,11Z,14Z,17Z)); TG(20:1(11Z)/16:1(9Z)/20:5(5Z,8Z,11Z,14Z,17Z)); TG(20:1(11Z)/16:1(9Z)/22:5(7Z,10Z,13Z,16Z,19Z)); TG(20:1(11Z)/16:1(9Z)/22:6(4Z,7Z,10Z,13Z,16Z,19Z)); TG(20:1(11Z)/16:1(9Z)/O-18:0); TG(20:1(11Z)/18:1(11Z)/20:1(11Z)); TG(20:1(11Z)/18:1(11Z)/20:3(5Z,8Z,11Z)); TG(20:1(11Z)/18:1(11Z)/22:1(13Z)); TG(20:1(11Z)/18:1(11Z)/24:1(15Z)); TG(20:1(11Z)/18:1(11Z)/18:2(9Z,12Z)); TG(20:1(11Z)/18:1(11Z)/18:3(6Z,9Z,12Z)); TG(20:1(11Z)/18:1(11Z)/20:2n6); TG(20:1(11Z)/18:1(11Z)/20:3n6); TG(20:1(11Z)/18:1(11Z)/20:4(5Z,8Z,11Z,14Z)); TG(20:1(11Z)/18:1(11Z)/22:2(13Z,16Z)); TG(20:1(11Z)/18:1(11Z)/22:4(7Z,10Z,13Z,16Z)); TG(20:1(11Z)/18:1(11Z)/22:5(4Z,7Z,10Z,13Z,16Z)); TG(20:1(11Z)/18:1(11Z)/18:3(9Z,12Z,15Z)); TG(20:1(11Z)/18:1(11Z)/18:4(6Z,9Z,12Z,15Z)); TG(20:1(11Z)/18:1(11Z)/20:4(8Z,11Z,14Z,17Z)); TG(20:1(11Z)/18:1(11Z)/20:5(5Z,8Z,11Z,14Z,17Z)); TG(20:1(11Z)/18:1(11Z)/22:5(7Z,10Z,13Z,16Z,19Z)); TG(20:1(11Z)/18:1(11Z)/22:6(4Z,7Z,10Z,13Z,16Z,19Z)); TG(20:1(11Z)/18:1(11Z)/O-18:0); TG(20:1(11Z)/18:1(9Z)/20:1(11Z)); TG(20:1(11Z)/18:1(9Z)/20:3(5Z,8Z,11Z)); TG(20:1(11Z)/18:1(9Z)/22:1(13Z)); TG(20:1(11Z)/18:1(9Z)/24:1(15Z)); TG(20:1(11Z)/18:1(9Z)/18:2(9Z,12Z)); TG(20:1(11Z)/18:1(9Z)/18:3(6Z,9Z,12Z)); TG(20:1(11Z)/18:1(9Z)/20:2n6); TG(20:1(11Z)/18:1(9Z)/20:3n6); TG(20:1(11Z)/18:1(9Z)/20:4(5Z,8Z,11Z,14Z)); TG(20:1(11Z)/18:1(9Z)/22:2(13Z,16Z)); TG(20:1(11Z)/18:1(9Z)/22:4(7Z,10Z,13Z,16Z)); TG(20:1(11Z)/18:1(9Z)/22:5(4Z,7Z,10Z,13Z,16Z)); TG(20:1(11Z)/18:1(9Z)/18:3(9Z,12Z,15Z)); TG(20:1(11Z)/18:1(9Z)/18:4(6Z,9Z,12Z,15Z)); TG(20:1(11Z)/18:1(9Z)/20:4(8Z,11Z,14Z,17Z)); TG(20:1(11Z)/18:1(9Z)/20:5(5Z,8Z,11Z,14Z,17Z)); TG(20:1(11Z)/18:1(9Z)/22:5(7Z,10Z,13Z,16Z,19Z)); TG(20:1(11Z)/18:1(9Z)/22:6(4Z,7Z,10Z,13Z,16Z,19Z)); TG(20:1(11Z)/18:1(9Z)/O-18:0); TG(20:1(11Z)/20:1(11Z)/20:3(5Z,8Z,11Z)); TG(20:1(11Z)/20:1(11Z)/22:1(13Z)); TG(20:1(11Z)/20:1(11Z)/24:1(15Z)); TG(20:1(11Z)/20:1(11Z)/18:2(9Z,12Z)); TG(20:1(11Z)/20:1(11Z)/18:3(6Z,9Z,12Z)); TG(20:1(11Z)/20:1(11Z)/20:2n6); TG(20:1(11Z)/20:1(11Z)/20:3n6); TG(20:1(11Z)/20:1(11Z)/22:2(13Z,16Z)); TG(20:1(11Z)/20:1(11Z)/22:4(7Z,10Z,13Z,16Z)); TG(20:1(11Z)/20:1(11Z)/22:5(4Z,7Z,10Z,13Z,16Z)); TG(20:1(11Z)/20:1(11Z)/18:3(9Z,12Z,15Z)); TG(20:1(11Z)/20:1(11Z)/18:4(6Z,9Z,12Z,15Z)); TG(20:1(11Z)/20:1(11Z)/20:4(8Z,11Z,14Z,17Z)); TG(20:1(11Z)/20:1(11Z)/20:5(5Z,8Z,11Z,14Z,17Z)); TG(20:1(11Z)/20:1(11Z)/22:5(7Z,10Z,13Z,16Z,19Z)); TG(20:1(11Z)/20:1(11Z)/22:6(4Z,7Z,10Z,13Z,16Z,19Z)); TG(20:1(11Z)/20:1(11Z)/O-18:0); TG(20:1(11Z)/20:3(5Z,8Z,11Z)/20:1(11Z)); TG(20:1(11Z)/20:3(5Z,8Z,11Z)/20:3(5Z,8Z,11Z)); TG(20:1(11Z)/20:3(5Z,8Z,11Z)/22:1(13Z)); TG(20:1(11Z)/20:3(5Z,8Z,11Z)/24:1(15Z)); TG(20:1(11Z)/20:3(5Z,8Z,11Z)/18:2(9Z,12Z)); TG(20:1(11Z)/20:3(5Z,8Z,11Z)/18:3(6Z,9Z,12Z)); TG(20:1(11Z)/20:3(5Z,8Z,11Z)/20:2n6); TG(20:1(11Z)/20:3(5Z,8Z,11Z)/20:3n6); TG(20:1(11Z)/20:3(5Z,8Z,11Z)/20:4(5Z,8Z,11Z,14Z)); TG(20:1(11Z)/20:3(5Z,8Z,11Z)/22:2(13Z,16Z)); TG(20:1(11Z)/20:3(5Z,8Z,11Z)/22:4(7Z,10Z,13Z,16Z)); TG(20:1(11Z)/20:3(5Z,8Z,11Z)/22:5(4Z,7Z,10Z,13Z,16Z)); TG(20:1(11Z)/20:3(5Z,8Z,11Z)/18:3(9Z,12Z,15Z)); TG(20:1(11Z)/20:3(5Z,8Z,11Z)/18:4(6Z,9Z,12Z,15Z)); TG(20:1(11Z)/20:3(5Z,8Z,11Z)/20:4(8Z,11Z,14Z,17Z)); TG(20:1(11Z)/20:3(5Z,8Z,11Z)/20:5(5Z,8Z,11Z,14Z,17Z)); TG(20:1(11Z)/20:3(5Z,8Z,11Z)/22:5(7Z,10Z,13Z,16Z,19Z)); TG(20:1(11Z)/20:3(5Z,8Z,11Z)/22:6(4Z,7Z,10Z,13Z,16Z,19Z)); TG(20:1(11Z)/20:3(5Z,8Z,11Z)/O-18:0); TG(20:1(11Z)/22:1(13Z)/20:1(11Z)); TG(20:1(11Z)/22:1(13Z)/20:3(5Z,8Z,11Z)); TG(20:1(11Z)/22:1(13Z)/22:1(13Z)); TG(20:1(11Z)/22:1(13Z)/24:1(15Z)); TG(20:1(11Z)/22:1(13Z)/18:2(9Z,12Z)); TG(20:1(11Z)/22:1(13Z)/18:3(6Z,9Z,12Z)); TG(20:1(11Z)/22:1(13Z)/20:2n6); TG(20:1(11Z)/22:1(13Z)/20:3n6); TG(20:1(11Z)/22:1(13Z)/20:4(5Z,8Z,11Z,14Z)); TG(20:1(11Z)/22:1(13Z)/22:2(13Z,16Z)); TG(20:1(11Z)/22:1(13Z)/22:4(7Z,10Z,13Z,16Z)); TG(20:1(11Z)/22:1(13Z)/22:5(4Z,7Z,10Z,13Z,16Z)); TG(20:1(11Z)/22:1(13Z)/18:3(9Z,12Z,15Z)); TG(20:1(11Z)/22:1(13Z)/18:4(6Z,9Z,12Z,15Z)); TG(20:1(11Z)/22:1(13Z)/20:4(8Z,11Z,14Z,17Z)); TG(20:1(11Z)/22:1(13Z)/20:5(5Z,8Z,11Z,14Z,17Z)); TG(20:1(11Z)/22:1(13Z)/22:5(7Z,10Z,13Z,16Z,19Z))